ecoli_k12 (kshitijtandon/fisabio-gapseq-workshop): menaquinol-7 biosynthesis
Organism: an organism or community that the file does not name
5 reactions and 2 genes.

- S-Adenosyl-L-methionine + Demethylphylloquinone => H+ + S-Adenosyl-homocysteine + Vitamin K1 in the cytosol. rxn04674 (EC 2.1.1.163), encoded by YP_026269.1.
- 1-4-Dihydroxy-2-naphthoate + Farnesylfarnesylgeraniol => PPi + CO2 + 2-Demethylmenaquinol 8 in the cytosol. 1,4-dihydroxy-2-naphthoate octaprenyltransferase (EC 2.5.1.74), encoded by NP_418365.1.
- S-Adenosyl-L-methionine + 2-Demethylmenaquinol 8 => H+ + S-Adenosyl-homocysteine + Menaquinol 8 in the cytosol. S-adenosylmethione:2-demthylmenaquinole methyltransferase (menaquinone 8) (EC 2.1.1.163), encoded by YP_026269.1.
- 1-4-Dihydroxy-2-naphthoate + all-trans-Hexaprenyl diphosphate => PPi + CO2 + 2-[(2E,6E,10E,14E,18E)-3,7,11,15,19,23-hexamethyltetracosa-2,6,10,14,18,22-hexaen-1-yl]naphthalene-1,4-diol in the cytosol. 1-4-dihydroxy-2-naphthoate-hexaprenyltransferase (EC 2.5.1.74), encoded by NP_418365.1.
- S-Adenosyl-L-methionine + 2-[(2E,6E,10E,14E,18E)-3,7,11,15,19,23-hexamethyltetracosa-2,6,10,14,18,22-hexaen-1-yl]naphthalene-1,4-diol => H+ + S-Adenosyl-homocysteine + Menaquinol6 in the cytosol. RXN-9220 (EC 2.1.1.163), encoded by YP_026269.1.